# Vancomycin resistance - Corynebacterium ulcerans 05146
KEGG pathway cuz01502
Organism: Corynebacterium ulcerans 05146 (Prokaryotes > Bacteria > Actinomycetota > Corynebacterium)
The steps and any description are KEGG's general ones. This genome's genes are matched to them by orthology.
Only part of this genome's gene assignments is listed here.
Class: Human Diseases > Drug resistance: antimicrobial

Genes:
mraY (Cul05146_1556): Phospho-N-acetylmuramoyl-pentapeptide-transferase [K01000; EC 2.7.8.13]
alr (Cul05146_0495): Alanine racemase [K01775; EC 5.1.1.1]
ddl (Cul05146_1042): D-alanine--D-alanine ligase [K01921; EC 6.3.2.4]
murF (Cul05146_1557): UDP-N-acetylmuramoyl-tripeptide--D-alanyl-D-alanine ligase [K01929; EC 6.3.2.10]
murG (Cul05146_1553): UUDP-N-acetylglucosamine--N-acetylmuramyl-(pentapeptide) pyrophosphoryl-undecaprenol N-acetylglucosamine transferase [K02563; EC 2.4.1.227]
